2702.191 (emmamglass/PATHGENN): Nicotinate and nicotinamide metabolism
Organism: Gardnerella vaginalis
13 reactions and 15 genes.
The model file names no subsystems; reactions are grouped by the subsystem or pathway that their identifiers have in BiGG, VMH, KEGG or MetaCyc, so a group may be only a fragment of its pathway.
Identifiers like poc:NCTC13071_01717 are KEGG genes, often of other species, which seem to stand in for this genome's matching genes.

reaction | equation | compartment | EC | gene rule | PMID
NAD diphosphatase | H2O + NAD -> Nicotinamide ribonucleotide + AMP + 2 H+ | cytosol | 3.6.1.22, 3.6.1.9 | poc:NCTC13071_01717 | -
Atp:Nicotinamide-Nucleotide Adenylyltransferase, Nucleus | ATP + Nicotinamide ribonucleotide <-> NAD + PPi | cytosol | 2.7.7.1, 2.7.7.18 | gvh:HMPREF9231_0707 or mul:MUL_3692 | -
Nicotinamide ribonucleotide phosphohydrolase | H2O + Nicotinamide ribonucleotide <-> Phosphate + N-Ribosylnicotinamide | cytosol | 3.1.3.5 | bih:BIP78_1623 | -
N-ribosylnicotinamide ribohydrolase | N-Ribosylnicotinamide + H2O -> beta-D-Ribofuranose + H+ + Nicotinamide | cytosol | 3.2.2.-, 3.2.2.1 | tta:Theth_1215 or gvg:HMPREF0421_20900 or gvh:HMPREF9231_1032 or gvg:HMPREF0421_21146 | -
Nicotinamidase | Nicotinamide + H2O <-> NH3 + Niacin | cytosol | 3.5.1.19, 3.5.1.4 | tep:TepRe1_1603 | -
Nicotinate Phosphoribosyltransferase | PPi + Nicotinate ribonucleotide <-> PRPP + Niacin | cytosol | 2.4.2.11 | gvh:HMPREF9231_0401 or aaxa:NCTC10138_01451 | -
Nicotinamide-D-ribonucleotide amidohydrolase | H2O + Nicotinamide ribonucleotide <-> NH3 + Nicotinate ribonucleotide | cytosol | 3.5.1.42 | gvg:HMPREF0421_20869 | -
Deamino-NAD+ nucleotidohydrolase | Deamido-NAD + H2O <-> Nicotinate ribonucleotide + AMP + 2 H+ | cytosol | 3.6.1.22, 3.6.1.9 | poc:NCTC13071_01717 | -
Atp:Nicotinamide-Nucleotide Adenylyltransferase, Nucleus | ATP + Nicotinate ribonucleotide -> PPi + Deamido-NAD | cytosol | 2.7.7.1, 2.7.7.18 | gvh:HMPREF9231_0707 or mul:MUL_3692 | -
Nad(+) Synthase (Glutamine-Hydrolysing) | H2O + ATP + L-Glutamine + Deamido-NAD -> NAD + PPi + AMP + L-Glutamate + 2 H+ | cytosol | 6.3.5.1 | gvh:HMPREF9231_0920 | -
Nicotinate D-ribonucleotide phosphohydrolase | H2O + Nicotinate ribonucleotide -> Nicotinate D-ribonucleoside + Phosphate | cytosol | 3.1.3.5 | bih:BIP78_1623 | -
Rxnbwi-19.X | ATP + NAD <-> NADP + ADP + H+ | cytosol | 2.7.1.23 | gvg:HMPREF0421_20594 | -
2,6-dihydroxypseudooxynicotinehydrolase | 2,6-Dihydroxypseudooxynicotine + H2O <-> 4-Methylaminobutyrate + 2,6-Dihydroxypyridine + H+ | cytosol | 3.7.1.-, 3.7.1.19 | nca:Noca_0613 | -

Genes: tep:TepRe1_1603, poc:NCTC13071_01717, gvg:HMPREF0421_20594, tta:Theth_1215, gvg:HMPREF0421_20900, gvh:HMPREF9231_1032, gvg:HMPREF0421_21146, gvh:HMPREF9231_0401, aaxa:NCTC10138_01451, gvh:HMPREF9231_0707, mul:MUL_3692, nca:Noca_0613, bih:BIP78_1623, gvg:HMPREF0421_20869, gvh:HMPREF9231_0920